Generated by homology with MetaCyc database (JunGeng/Microbiota-D3): L-citrulline biosynthesis
Organism: Lachnospiraceae bacterium 1 4 56FAA
4 reactions and 4 genes.

reaction | equation | compartment | EC | gene rule | PMID
ORNITHINE-GLU-AMINOTRANSFERASE-RXN: ornithine aminotransferase;ornithine delta-transaminase;ornithine delta-aminotransferase;ornithine-delta-aminotransferase | 2-oxoglutarate + L-ornithine <=> L-glutamate + L-glutamate-5-semialdehyde | system | 2.6.1.13 | WP_044954581.1 | -
GLUTKIN-RXN: glutamate 5-kinase;gamma-glutamyl kinase | ATP + L-glutamate => ADP + gamma-L-glutamyl 5-phosphate | system | 2.7.2.11 | WP_009266567.1 | -
GLUTSEMIALDEHYDROG-RXN: glutamate-5-semialdehyde dehydrogenase;gamma-glutamyl phosphate reductase | gamma-L-glutamyl 5-phosphate + NADPH + H+ => L-glutamate-5-semialdehyde + NADP+ + phosphate | system | 1.2.1.41 | WP_009266566.1 | -
ORNCARBAMTRANSFER-RXN: L-ornithine carbamoyltransferase;ornithine carbamoyltransferase, catabolic | carbamoyl phosphate + L-ornithine <=> L-citrulline + H+ + phosphate | system | 2.1.3.3 | WP_009267411.1 | -